Purine metabolism in Alistipes onderdonkii subsp. vulgaris
Subsystem of 2585117.3 (emmamglass/ProbioticsAndWomensHealth), a genome-scale metabolic model of Alistipes onderdonkii subsp. vulgaris. It holds 65 reactions and 69 genes.
The model file names no subsystems; reactions are grouped by the subsystem or pathway that their identifiers have in BiGG, VMH, KEGG or MetaCyc, so a group may be only a fragment of its pathway.
Gene identifiers with a prefix, such as oac:Oscil6304_3947, appear to be sequence matches in KEGG and can belong to other species.

- ATP => PPi + cAMP + H+ in the cytosol. Adenylate Cyclase, Nucleus (EC 4.6.1.1), encoded by oac:Oscil6304_3947 or rsi:Runsl_2787 or arp:NIES39_A07050 or sulr:B649_05835 or arp:NIES39_E02730 or dfl:DFE_0669 or mic:Mic7113_4163 or rga:RGR602_CH00817 or cmr:Cycma_3864 or seon:BWZ22_11605 or ter:Tery_3412 or rhl:LPU83_pLPU83d0820 or mmic:RN08_1798 or len:LEP3755_10520 or noh:G5V57_02960 or bof:FQV39_14950 or cyc:PCC7424_5004.
- H2O + cAMP => AMP + H+ in the cytosol. Adenosine 3',5'-Phosphate 5'-Nucleotidohydrolase, Nucleus (EC 3.1.4.17, 3.1.4.53), encoded by talb:FTW19_20450 or aalg:AREALGSMS7_03942 or thaa:CFI11_12405 or bok:DM82_721 or taci:TDSAC_1029 or zmb:ZZ6_1074 or lgu:LG3211_1955.
- GTP => cGMP + PPi + H+ in the cytosol. Guanylate Cyclase, Nucleus (EC 4.6.1.1, 4.6.1.2), encoded by oac:Oscil6304_3947 or rsi:Runsl_2787 or arp:NIES39_A07050 or sulr:B649_05835 or arp:NIES39_E02730 or dfl:DFE_0669 or mic:Mic7113_4163 or rga:RGR602_CH00817 or cmr:Cycma_3864 or seon:BWZ22_11605 or ter:Tery_3412 or rhl:LPU83_pLPU83d0820 or mmic:RN08_1798 or len:LEP3755_10520 or noh:G5V57_02960 or bof:FQV39_14950 or cyc:PCC7424_5004.
- H2O + ATP => ADP + Phosphate + H+ in the cytosol. 3.6.4.9-RXN (EC 3.6.1.15, 3.6.1.3, 3.6.1.5), encoded by saf:SULAZ_1426 or nga:Ngar_c22130 or bun:Bun01g_14770.
- APS + PPi => Sulfate + ATP in the cytosol. Sulfate Adenylyltransferase (EC 2.7.7.4), encoded by rpa:RPA0753 or apai:APAC_2597 or pmob:HG718_01310 or aol:S58_11700 or aeh:Mlg_1260 or gur:Gura_3828.
- ATP + APS <=> 3-phosphoadenylylsulfate + ADP + H+ in the cytosol. Adenylylsulfate Kinase (EC 2.7.1.25), encoded by rpa:RPA0753 or pmob:HG718_01310 or aol:S58_11700 or gur:Gura_3828.
- ADPribose + H2O => ribose-5-phosphate + AMP + 2 H+ in the cytosol. Adp-Ribose Pyrophosphatase (EC 3.6.1.-, 3.6.1.13, 3.6.1.21), encoded by ash:AL1_13000.
- GDP + Phosphoenolpyruvate + H+ <=> Pyruvate + GTP in the cytosol. GTP:pyruvate 2-O-phosphotransferase (EC 2.7.1.40), encoded by aok:A3BBH6_22610.
- Phosphoenolpyruvate + H+ + dGDP <=> Pyruvate + dGTP in the cytosol. dATP:pyruvate O2-phosphotransferase (EC 2.7.1.40), encoded by aok:A3BBH6_22610.
- Phosphoenolpyruvate + H+ + dADP <=> Pyruvate + dATP in the cytosol. dATP:pyruvate 2-O-phosphotransferase (EC 2.7.1.40), encoded by aok:A3BBH6_22610.
- H2O + dGTP => dGMP + PPi + 2 H+ in the cytosol. 2'-Deoxyguanosine 5'-triphosphate diphosphohydrolase (EC 3.6.1.-, 3.6.1.19), encoded by ada:A5CPEGH6_22530 or aok:A3BBH6_12700.
- H2O + dGMP => Deoxyguanosine + Phosphate in the cytosol. 2'-Deoxyguanosine 5'-monophosphate phosphohydrolase (EC 3.1.3.5), encoded by aok:A3BBH6_17610 or aok:A3BBH6_10010.
- ATP + H+ + dGMP <=> ADP + dGDP in the cytosol. Dgmp Phosphotransferase (EC 2.7.4.12, 2.7.4.8), encoded by aok:A3BBH6_28970 or aok:A3BBH6_05750.
- GDP + trdrd <=> H2O + dGDP + trdox in the cytosol. 2'-Deoxyguanosine 5'-diphosphate:oxidized-thioredoxin (EC 1.17.4.1), encoded by apr:Apre_1700 or aok:A3BBH6_16270.
- ADP + trdrd <=> H2O + dADP + trdox in the cytosol. 2'-Deoxyadenosine 5'-diphosphate:oxidized-thioredoxin (EC 1.17.4.1), encoded by apr:Apre_1700 or aok:A3BBH6_16270.
- dAMP + ATP + H+ <=> ADP + dADP in the cytosol. Atp:Damp Phosphotransferase (EC 2.7.4.11, 2.7.4.3), encoded by aok:A3BBH6_17680.
- dITP + H2O => dIMP + PPi + 2 H+ in the cytosol. 2'-Deoxyinosine-5'-triphosphate pyrophosphohydrolase (EC 3.6.1.-, 3.6.1.19), encoded by ada:A5CPEGH6_22530 or aok:A3BBH6_12700.
- XTP + H2O => XMP + PPi + 2 H+ in the cytosol. XTP pyrophosphohydrolase (EC 3.6.1.-, 3.6.1.19, 3.6.1.66), encoded by ada:A5CPEGH6_22530 or aok:A3BBH6_12700.
- H2O + NAD + IMP <=> NADH + H+ + XMP in the cytosol. IMP dehydrogenase (EC 1.1.1.205), encoded by aok:A3BBH6_01260.
- H2O + XMP => Xanthosine + Phosphate in the cytosol. Xanthosine 5'-Phosphate Phosphohydrolase (EC 3.1.3.5), encoded by aok:A3BBH6_17610 or aok:A3BBH6_10010.
- ATP + NH3 + XMP => PPi + AMP + 3 H+ + GMP in the cytosol. Gmp Synthetase (EC 6.3.4.1, 6.3.5.2), encoded by aok:A3BBH6_01250.
- H2O + GMP <=> Guanosine + Phosphate in the cytosol. 5'-AMP nucleotidase (EC 3.1.3.5), encoded by aok:A3BBH6_17610 or aok:A3BBH6_10010.
- ATP + H+ + GMP <=> ADP + GDP in the cytosol. Guanylate Kinase (EC 2.7.4.8), encoded by aok:A3BBH6_28970 or aok:A3BBH6_05750.
- H2O + ATP + L-Glutamine + XMP => PPi + AMP + L-Glutamate + 3 H+ + GMP in the cytosol. GMP synthase (EC 6.3.5.2), encoded by aok:A3BBH6_01250.
- H2O + GTP => GMP + PPi + 2 H+ in the cytosol. GTP diphosphohydrolase (diphosphate-forming) (EC 3.6.1.19, 3.6.1.8), encoded by ada:A5CPEGH6_22530 or aok:A3BBH6_12700.
- H2O + ITP => IMP + PPi + 2 H+ in the cytosol. Inosine 5'-triphosphate pyrophosphohydrolase (EC 3.6.1.-, 3.6.1.19, 3.6.1.8), encoded by ada:A5CPEGH6_22530 or aok:A3BBH6_12700.
- H2O + IMP <=> Inosine + Phosphate in the cytosol. 5'-AMP nucleotidase (EC 3.1.3.5, 3.1.3.99), encoded by aok:A3BBH6_17610 or aok:A3BBH6_10010.
- GTP + L-Aspartate + IMP => Phosphate + GDP + 2 H+ + Adenylosuccinate in the cytosol. ADENYLOSUCCINATE-SYNTHASE-RXN (EC 6.3.4.4), encoded by aok:A3BBH6_24890.
- Adenylosuccinate <=> AMP + Fumarate in the cytosol. 6-N-(1,2-dicarboxyethyl)AMP AMP-lyase (EC 4.3.2.2), encoded by aok:A3BBH6_18920.
- SAICAR <=> AICAR + Fumarate in the cytosol. 6-N-(1,2-Dicarboxyethyl)Amp Amp-Lyase (EC 4.3.2.2), encoded by aok:A3BBH6_18920.
- 10-Formyltetrahydrofolate + AICAR <=> FAICAR + Tetrahydrofolate in the cytosol. 10-Formyltetrahydrofolate:5'-phosphoribosyl-5-amino-4- (EC 2.1.2.3), encoded by aok:A3BBH6_03930.
- 10-Formyltetrahydrofolate + GAR <=> H+ + Tetrahydrofolate + N-Formyl-GAR in the cytosol. Phosphoribosylglycinamide Formyltransferase (EC 2.1.2.2), encoded by aok:A3BBH6_03940 or aok:A3BBH6_27090.
- H2O + ATP + L-Glutamine + N-Formyl-GAR => 5'-Phosphoribosylformylglycinamidine + ADP + Phosphate + L-Glutamate + H+ in the cytosol. Phosphoribosylformylglycinamidine Synthase (EC 6.3.5.3), encoded by aok:A3BBH6_03980.
- ATP + 5'-Phosphoribosylformylglycinamidine <=> AIR + ADP + Phosphate + H+ in the cytosol. Phosphoribosylformylglycinamidine Cyclo-Ligase (EC 6.3.3.1), encoded by aok:A3BBH6_03950.
- ATP + H2CO3 + AIR => 5-phosphoribosyl-5-carboxyaminoimidazole + ADP + Phosphate + 2 H+ in the cytosol. 5-Amino-1-(5-Phospho-D-Ribosyl)Imidazole:Carbon-Dioxide Ligase (Adp-Forming) (EC 6.3.4.18), encoded by aok:A3BBH6_03990.
- FAICAR => H2O + IMP in the cytosol. IMP 1,2-hydrolase (decyclizing) (EC 2.1.2.3, 3.5.4.10), encoded by aok:A3BBH6_03930.
- ATP + GTP <=> Guanosine 5'-triphosphate,3'-diphosphate + AMP + 2 H+ in the cytosol. Gtp Diphosphokinase (EC 2.7.6.5), encoded by aok:A3BBH6_09840 or aok:A3BBH6_00080.
- H2O + Guanosine 5'-triphosphate,3'-diphosphate => Phosphate + H+ + Guanosine 3',5'-bis(diphosphate) in the cytosol. Guanosine-5'-Triphosphate,3'-Diphosphate Pyrophosphatase (EC 3.6.1.11, 3.6.1.40), encoded by top:TOPB45_0837 or tid:Thein_0147.
- Guanosine 3',5'-bis(diphosphate) + H2O => PPi + GDP in the cytosol. Guanosine-3',5'-bis(diphosphate) 3'-pyrophosphohydrolase (EC 3.1.7.2), encoded by aok:A3BBH6_09840 or aok:A3BBH6_00080.
- ATP + AMP + H+ <=> 2 ADP in the cytosol. Adenylokinase (EC 2.7.4.3), encoded by aok:A3BBH6_17680.
- H2O + AMP => Phosphate + Adenosine in the cytosol. 5'-Nucleotidase (EC 3.1.3.5), encoded by aok:A3BBH6_17610 or aok:A3BBH6_10010.
- Phosphate + Adenosine <=> Adenine + Ribose 1-phosphate in the cytosol. Purine Nucleoside Phosphorylase (EC 2.4.2.1), encoded by aok:A3BBH6_02750.
- Adenine + deoxyribose-1-phosphate => Phosphate + Deoxyadenosine in the cytosol. Deoxyadenosine:orthophosphate ribosyltransferase (EC 2.4.2.1), encoded by aok:A3BBH6_02750.
- ATP + Deoxyadenosine <=> ADP + H+ + dAMP in the cytosol. ATP:deoxyadenosine 5'-phosphotransferase (EC 2.7.1.76), encoded by aok:A3BBH6_22320.
- H2O + dAMP => Deoxyadenosine + Phosphate in the cytosol. 2'-Deoxyadenosine 5'-monophosphate phosphohydrolase (EC 3.1.3.5), encoded by aok:A3BBH6_17610 or aok:A3BBH6_10010.
- PRPP + Adenine => PPi + AMP + H+ in the cytosol. ADENPRIBOSYLTRAN-RXN (EC 2.4.2.7, 2.4.2.8), encoded by aok:A3BBH6_22560.
- HYXN + Ribose 1-phosphate => Phosphate + Inosine in the cytosol. Inosine:Phosphate Alpha-D-Ribosyltransferase (EC 2.4.2.1, 2.4.2.15), encoded by aok:A3BBH6_02750.
- XAN + Ribose 1-phosphate => Phosphate + Xanthosine in the cytosol. Xanthosine:Orthophosphate Ribosyltransferase (EC 2.4.2.-, 2.4.2.1), encoded by aok:A3BBH6_02750.
- Guanine + Ribose 1-phosphate => Phosphate + Guanosine in the cytosol. Purine Nucleoside Phosphorylase (EC 2.4.2.1, 2.4.2.15), encoded by aok:A3BBH6_02750.
- ATP + Adenosine => ADP + AMP + H+ in the cytosol. ADENOSINE-KINASE-RXN (EC 2.7.1.20, 2.7.1.74), encoded by aok:A3BBH6_22320.
- H2O + L-Glutamine + PRPP => PPi + L-Glutamate + H+ + 5-Phosphoribosylamine in the cytosol. Glutamine Ribosylpyrophosphate 5-Phosphate Amidotransferase (EC 2.4.2.14), encoded by aok:A3BBH6_03960.
- 5-Phosphoribosylamine + ATP + Glycine => ADP + Phosphate + H+ + GAR in the cytosol. Phosphoribosylglycinamide Synthetase (EC 6.3.4.13), encoded by aok:A3BBH6_03910.
- Guanine + deoxyribose-1-phosphate => Phosphate + Deoxyguanosine in the cytosol. Deoxyguanosine:orthophosphate ribosyltransferase (EC 2.4.2.1, 2.4.2.4), encoded by aok:A3BBH6_02750.
- HYXN + deoxyribose-1-phosphate => Deoxyinosine + Phosphate in the cytosol. Deoxyinosine:orthophosphate ribosyltransferase (EC 2.4.2.1, 2.4.2.4), encoded by aok:A3BBH6_02750.
- ATP + APS => Sulfate + H+ + AppppA in the cytosol. APS:ATP adenylyltransferase (EC 2.7.7.53), encoded by mdu:MDUV_43190.
- AppppA + H2O <=> ATP + AMP + H+ in the cytosol. P1,P4-Bis(5'-Adenosyl)-Tetraphosphate Adenylohydrolase (EC 3.6.1.17, 3.6.1.61), encoded by taq:TO73_2290.
- ATP + ADP => Phosphate + H+ + AppppA in the cytosol. ADP:ATP adenylyltransferase (EC 2.7.7.53), encoded by mdu:MDUV_43190.
- PRPP + HYXN => PPi + H+ + IMP in the cytosol. Hypoxanthine Phosphoribosyltransferase (EC 2.4.2.8), encoded by aok:A3BBH6_22560.
- PRPP + Guanine => PPi + H+ + GMP in the cytosol. Diphosphate 5-Phospho-Alpha-D-Ribosyltransferase (EC 2.4.2.22, 2.4.2.7, 2.4.2.8), encoded by aok:A3BBH6_22560.
- H2O + H+ + Guanine => NH3 + XAN in the cytosol. Guanine Deaminase (EC 3.5.4.3), encoded by sdj:NCTC13534_04975.
- PRPP + XAN => PPi + H+ + XMP in the cytosol. Xmp:Pyrophosphate Phosphoribosyltransferase (EC 2.4.2.22, 2.4.2.8), encoded by aok:A3BBH6_22560.
- ApppA + H2O => ADP + AMP + H+ in the cytosol. Bis(5'-Adenosyl)-Triphosphatase (EC 3.6.1.29), encoded by kba:A0U89_01885.
- 5'-Phosphoribosyl-4-carboxy-5-aminoimidazole => 5-phosphoribosyl-5-carboxyaminoimidazole + H+ in the cytosol. 5-carboxyamino-1-(5-phospho-D-ribosyl)imidazole carboxymutase (EC 5.4.99.18), encoded by aok:A3BBH6_04000.
- ATP + L-Aspartate + 5'-Phosphoribosyl-4-carboxy-5-aminoimidazole => ADP + Phosphate + 2 H+ + SAICAR in the cytosol. Phosphoribosylaminoimidazole-Succinocarboxamide Synthetase (EC 6.3.2.6), encoded by aok:A3BBH6_03970.
- Urea + H2O + 2 H+ => CO2 + 2 NH3 in the cytosol. Urea amidohydrolase (EC 3.5.1.5), no gene assigned.